Model Exported from COBRA Toolbox (hongzhonglu/yeast_GEM_multi_omics_analysis): Transport [c, v]
Organism: Saccharomyces cerevisiae S288C
34 reactions and 13 genes.

reaction | equation | compartment | EC | gene rule | PMID
r_1168: glutathione transport | glutathione (s_0750) <-> glutathione (s_0753) | cytoplasm | - | YCF1 [YDR135C] or BPT1 [YLL015W] | -
r_1174: glycogen vacuolar 'transport' via autophagy | glycogen (s_0773) -> glycogen (s_0774) | cytoplasm | - | - | -
r_1200: L-histidine transport, vacuolar | H+ (s_0802) + L-histidine (s_1006) -> H+ (s_0794) + L-histidine (s_1009) | cytoplasm | - | YPQ1 [YOL092W] or VBA2 [YBR293W] or VBA3 [YCL069W] or VBA1 [YMR088C] | -
r_1202: L-isoleucine transport | L-isoleucine (s_1019) <-> L-isoleucine (s_1016) | cytoplasm | - | ATG22 [YCL038C] | -
r_1208: L-leucine transport, vacuoluar | L-leucine (s_1024) <-> L-leucine (s_1021) | cytoplasm | - | ATG22 [YCL038C] | -
r_1212: L-lysine transport | H+ (s_0802) + L-lysine (s_1025) -> H+ (s_0794) + L-lysine (s_1028) | cytoplasm | - | YPQ1 [YOL092W] or VBA2 [YBR293W] or VBA3 [YCL069W] or VBA1 [YMR088C] | -
r_1220: L-tyrosine transport | L-tyrosine (s_1055) <-> L-tyrosine (s_1051) | cytoplasm | - | ATG22 [YCL038C] | -
r_1252: putrescine transport | H+ (s_0802) + putrescine (s_1389) <-> H+ (s_0794) + putrescine (s_1391) | cytoplasm | - | TPO1 [YLL028W] or TPO4 [YOR273C] | -
r_1261: spermidine transport | H+ (s_0802) + spermidine (s_1439) <-> H+ (s_0794) + spermidine (s_1441) | cytoplasm | - | TPO1 [YLL028W] or TPO4 [YOR273C] | -
r_1263: spermine transport | H+ (s_0802) + spermine (s_1442) <-> H+ (s_0794) + spermine (s_1444) | cytoplasm | - | TPO2 [YGR138C] or TPO1 [YLL028W] or TPO4 [YOR273C] or TPO3 [YPR156C] | -
r_1831: H+ diffusion | H+ (s_0794) <-> H+ (s_0802) | cytoplasm | - | - | -
r_2080: trehalose vacuolar transport | trehalose (s_1520) <-> trehalose (s_1522) | cytoplasm | - | - | -
r_2099: water diffusion | H2O (s_0803) <-> H2O (s_0810) | cytoplasm | - | - | -
r_4167: Vacuolar cation-chloride cotransporter 1 (Vacuolar homolog of CCC family protein 1) | sodium (s_3775) + potassium (s_3776) + chloride (s_3777) <-> potassium (s_1373) + sodium (s_1437) + chloride (s_3778) | cytoplasm | - | VHC1 [YBR235W] | -
r_4237: Calcium-transporting ATPase 2 (EC 3.6.3.8) (Vacuolar Ca(2+)-ATPase) | H2O + Ca(2+) + ATP -> H+ + phosphate + Ca(2+) + ADP | cytoplasm | - | PMC1 [YGL006W] | -
r_4399: L-alanyl-L-glutamate transport in via proton symport | H+ (s_0794) + Ala-Glu (s_4038) <-> H+ (s_0802) + Ala-Glu (s_4039) | cytoplasm | - | - | -
r_4401: Ala-Thr transport via proton symport | H+ (s_0794) + Ala-Thr (s_4041) <-> H+ (s_0802) + Ala-Thr (s_4042) | cytoplasm | - | - | -
r_4423: Gly-Met transport via proton symport | H+ (s_0794) + Gly-Met (s_4086) <-> H+ (s_0802) + Gly-Met (s_4087) | cytoplasm | - | - | -
r_4425: Gly-Gln transport via proton symport | H+ (s_0794) + Gly-Gln (s_4057) <-> H+ (s_0802) + Gly-Gln (s_4058) | cytoplasm | - | - | -
r_4426: Ala-Gln transport via proton symport | H+ (s_0794) + Ala-Gln (s_4035) <-> H+ (s_0802) + Ala-Gln (s_4036) | cytoplasm | - | - | -
r_4430: Ala-His transport via proton symport | H+ (s_0794) + Ala-His (s_4051) <-> H+ (s_0802) + Ala-His (s_4052) | cytoplasm | - | - | -
r_4431: ala-L-asp-L transport via proton symport | H+ (s_0794) + Ala-Asp (s_4120) <-> H+ (s_0802) + Ala-Asp (s_4121) | cytoplasm | - | - | -
r_4438: Gly-Glu transport via proton symport (cytosol to vacuole) | H+ (s_0794) + Gly-Glu (s_4060) <-> H+ (s_0802) + Gly-Glu (s_4061) | cytoplasm | - | - | -
r_4440: L-methionine transport, vacuoluar | L-methionine (s_1029) <-> L-methionine (s_3758) | cytoplasm | - | - | -
r_4441: L-threonine transport, vacuoluar | L-threonine (s_1045) <-> L-threonine (s_4043) | cytoplasm | - | - | -
r_4449: Met-Ala transport via proton symport (cytosol to vacuole) | H+ (s_0794) + Met-Ala (s_4144) <-> H+ (s_0802) + Met-Ala (s_3757) | cytoplasm | - | - | -
r_4472: Ala-Leu transport via proton symport (cytosol to vacuole) | H+ (s_0794) + Ala-Leu (s_4169) <-> H+ (s_0802) + Ala-Leu (s_3840) | cytoplasm | - | - | -
r_4474: L-alanylglycine transport via proton antiport | H+ (s_0794) + Ala-Gly (s_4171) <-> H+ (s_0802) + Ala-Gly (s_3838) | cytoplasm | - | - | -
r_4479: Gly-Asn transport via proton symport | H+ (s_0794) + Gly-Asn (s_4054) <-> H+ (s_0802) + Gly-Asn (s_4055) | cytoplasm | - | - | -
r_4482: L-alanine transport in via proton symport | H+ (s_0794) + L-alanine (s_0955) <-> H+ (s_0802) + L-alanine (s_3759) | cytoplasm | - | - | -
r_4483: Glycine transport (vacuole) | H+ (s_0794) + L-glycine (s_1003) <-> H+ (s_0802) + L-glycine (s_3839) | cytoplasm | - | - | -
r_4619: ATP transport | ATP (s_0434) + ADP (s_3883) <-> ADP (s_0394) + ATP (s_3881) | cytoplasm | - | - | -
r_4620: D-mannose 6-phosphate transport | D-mannose 6-phosphate (s_0574) <-> D-mannose 6-phosphate (s_3898) | cytoplasm | - | - | -
r_4744: polyphosphate transport, v-c | H+ (s_0802) + polyphosphate (s_4290) <-> H+ (s_0794) + polyphosphate (s_4018) | cytoplasm | - | - | -